Ectocarpus_Saccharina_orthofinder (natJimenez/eukaryo_methods): flavin biosynthesis I (bacteria and plants)
Organism: an organism or community that the file does not name
8 reactions and 12 genes.

1. 3,4-dihydroxy-2-butanone-4-phosphate synthase
   D-ribulose 5-phosphate -> 1-deoxy-L-glycero-tetrulose 4-phosphate + H+ + formate  (cytosol)
   Genes: CBJ29818.1

2. 6,7-dimethyl-8-ribityllumazine synthase
   1-deoxy-L-glycero-tetrulose 4-phosphate + 5-amino-6-(D-ribitylamino)uracil -> 6,7-dimethyl-8-(1-D-ribityl)lumazine + phosphate + 2 H2O + H+  (cytosol)
   Genes: CBN77125.1

3. riboflavin synthase
   H+ + 2 6,7-dimethyl-8-(1-D-ribityl)lumazine -> 5-amino-6-(D-ribitylamino)uracil + riboflavin  (cytosol)
   Genes: CBN76150.1

4. riboflavin kinase
   riboflavin + ATP -> FMN + ADP + H+  (cytosol)
   Genes: (CBN79952.1) or (CBN75781.1) or (CBN77289.1)

5. FMN adenylyltransferase
   ATP + H+ + FMN -> diphosphate + FAD  (cytosol)
   Genes: (CBJ30865.1) or (CBN77289.1) or (CBJ48452.1) or (CBN75781.1)

6. GTP cyclohydrolase
   3 H2O + GTP -> 2 H+ + formate + 2,5-diamino-6-(5-phospho-D-ribosylamino)pyrimidin-4(3H)-one + diphosphate  (cytosol)
   Genes: (CBN78023.1) or (CBJ29818.1)

7. diaminohydroxyphosphoribosylaminopyrimidine deaminase
   H+ + H2O + 2,5-diamino-6-(5-phospho-D-ribosylamino)pyrimidin-4(3H)-one -> 5-amino-6-(5-phospho-D-ribosylamino)uracil + ammonium  (cytosol)
   Genes: (CBJ25869.1) or (CBN75583.1)

8. 5-amino-6-(5-phosphoribosylamino)uracil reductase
   5-amino-6-(5-phospho-D-ribosylamino)uracil + NADPH + H+ -> 5-amino-6-(5-phospho-D-ribitylamino)uracil + NADP+  (cytosol)
   Genes: (CBN75583.1) or (CBJ25869.1) or (CBN78552.1)